Transport, Inner Membrane in an organism or community that the file does not name (part 2 of 2)
Subsystem of SRR9206145.asm1 (Gibbons-Lab/2021_microbiome_course_data), a genome-scale metabolic model of an organism or community that the file does not name. It holds 223 reactions and 82 genes.
The model file names no subsystems; reactions are grouped by the subsystem or pathway that their identifiers have in BiGG, VMH, KEGG or MetaCyc, so a group may be only a fragment of its pathway.

123. Phosphatidate transport via ABC system (n-C14:1, periplasm)
   ATP [cytosol] + H2O [cytosol] + 1,2-ditetradec-7-enoyl-sn-glycerol 3-phosphate [cytosol] => ADP [cytosol] + H+ [cytosol] + 1,2-ditetradec-7-enoyl-sn-glycerol 3-phosphate [periplasm] + Phosphate [cytosol]
   Genes: k141_219_32

124. Phosphatidate transport via ABC system (n-C16:0, periplasm)
   ATP [cytosol] + H2O [cytosol] + 1,2-dihexadecanoyl-sn-glycerol 3-phosphate [cytosol] => ADP [cytosol] + H+ [cytosol] + 1,2-dihexadecanoyl-sn-glycerol 3-phosphate [periplasm] + Phosphate [cytosol]
   Genes: k141_219_32

125. Phosphatidate transport via ABC system (n-C16:1, periplasm)
   ATP [cytosol] + H2O [cytosol] + 1,2-dihexadec-9-enoyl-sn-glycerol 3-phosphate [cytosol] => ADP [cytosol] + H+ [cytosol] + 1,2-dihexadec-9-enoyl-sn-glycerol 3-phosphate [periplasm] + Phosphate [cytosol]
   Genes: k141_219_32

126. Phosphatidate transport via ABC system (n-C18:0, periplasm)
   ATP [cytosol] + H2O [cytosol] + 1,2-dioctadecanoyl-sn-glycerol 3-phosphate [cytosol] => ADP [cytosol] + H+ [cytosol] + 1,2-dioctadecanoyl-sn-glycerol 3-phosphate [periplasm] + Phosphate [cytosol]
   Genes: k141_219_32

127. Phosphatidate transport via ABC system (n-C18:1, periplasm)
   ATP [cytosol] + H2O [cytosol] + 1,2-dioctadec-11-enoyl-sn-glycerol 3-phosphate [cytosol] => ADP [cytosol] + H+ [cytosol] + 1,2-dioctadec-11-enoyl-sn-glycerol 3-phosphate [periplasm] + Phosphate [cytosol]
   Genes: k141_219_32

128. Phosphatidylethanolamine transport via ABC system (n-C12:0, periplasm)
   ATP [cytosol] + H2O [cytosol] + Phosphatidylethanolamine (didodecanoyl, n-C12:0) [cytosol] => ADP [cytosol] + H+ [cytosol] + Phosphatidylethanolamine (didodecanoyl, n-C12:0) [periplasm] + Phosphate [cytosol]
   Genes: k141_219_32

129. Phosphatidylethanolamine transport via ABC system (n-C14:0, periplasm)
   ATP [cytosol] + H2O [cytosol] + Phosphatidylethanolamine (ditetradecanoyl, n-C14:0) [cytosol] => ADP [cytosol] + H+ [cytosol] + Phosphatidylethanolamine (ditetradecanoyl, n-C14:0) [periplasm] + Phosphate [cytosol]
   Genes: k141_219_32

130. Phosphatidylethanolamine transport via ABC system (n-C14:1, periplasm)
   ATP [cytosol] + H2O [cytosol] + Phosphatidylethanolamine (ditetradec-7-enoyl, n-C14:1) [cytosol] => ADP [cytosol] + H+ [cytosol] + Phosphatidylethanolamine (ditetradec-7-enoyl, n-C14:1) [periplasm] + Phosphate [cytosol]
   Genes: k141_219_32

131. Phosphatidylethanolamine transport via ABC system (n-C16:0, periplasm)
   ATP [cytosol] + H2O [cytosol] + Phosphatidylethanolamine (dihexadecanoyl, n-C16:0) [cytosol] => ADP [cytosol] + H+ [cytosol] + Phosphatidylethanolamine (dihexadecanoyl, n-C16:0) [periplasm] + Phosphate [cytosol]
   Genes: k141_219_32

132. Phosphatidylethanolamine transport via ABC system (n-C16:1, periplasm)
   ATP [cytosol] + H2O [cytosol] + Phosphatidylethanolamine (dihexadec-9enoyl, n-C16:1) [cytosol] => ADP [cytosol] + H+ [cytosol] + Phosphatidylethanolamine (dihexadec-9enoyl, n-C16:1) [periplasm] + Phosphate [cytosol]
   Genes: k141_219_32

133. Phosphatidylethanolamine transport via ABC system (n-C18:0, periplasm)
   ATP [cytosol] + H2O [cytosol] + Phosphatidylethanolamine (dioctadecanoyl, n-C18:0) [cytosol] => ADP [cytosol] + H+ [cytosol] + Phosphatidylethanolamine (dioctadecanoyl, n-C18:0) [periplasm] + Phosphate [cytosol]
   Genes: k141_219_32

134. Phosphatidylethanolamine transport via ABC system (n-C18:1, periplasm)
   ATP [cytosol] + H2O [cytosol] + Phosphatidylethanolamine (dioctadec-11-enoyl, n-C18:1) [cytosol] => ADP [cytosol] + H+ [cytosol] + Phosphatidylethanolamine (dioctadec-11-enoyl, n-C18:1) [periplasm] + Phosphate [cytosol]
   Genes: k141_219_32

135. Phosphatidylglycerol transport via ABC system (n-C12:0, periplasm)
   ATP [cytosol] + H2O [cytosol] + Phosphatidylglycerol (didodecanoyl, n-C12:0) [cytosol] => ADP [cytosol] + H+ [cytosol] + Phosphatidylglycerol (didodecanoyl, n-C12:0) [periplasm] + Phosphate [cytosol]
   Genes: k141_219_32

136. Phosphatidylglycerol transport via ABC system (n-C14:0, periplasm)
   ATP [cytosol] + H2O [cytosol] + Phosphatidylglycerol (ditetradecanoyl, n-C14:0) [cytosol] => ADP [cytosol] + H+ [cytosol] + Phosphatidylglycerol (ditetradecanoyl, n-C14:0) [periplasm] + Phosphate [cytosol]
   Genes: k141_219_32

137. Phosphatidylglycerol transport via ABC system (n-C14:1, periplasm)
   ATP [cytosol] + H2O [cytosol] + Phosphatidylglycerol (ditetradec-7-enoyl, n-C14:1) [cytosol] => ADP [cytosol] + H+ [cytosol] + Phosphatidylglycerol (ditetradec-7-enoyl, n-C14:1) [periplasm] + Phosphate [cytosol]
   Genes: k141_219_32

138. Phosphatidylglycerol transport via ABC system (n-C16:0, periplasm)
   ATP [cytosol] + H2O [cytosol] + Phosphatidylglycerol (dihexadecanoyl, n-C16:0) [cytosol] => ADP [cytosol] + H+ [cytosol] + Phosphatidylglycerol (dihexadecanoyl, n-C16:0) [periplasm] + Phosphate [cytosol]
   Genes: k141_219_32

139. Phosphatidylglycerol transport via ABC system (n-C16:1, periplasm)
   ATP [cytosol] + H2O [cytosol] + Phosphatidylglycerol (dihexadec-9-enoyl, n-C16:1) [cytosol] => ADP [cytosol] + H+ [cytosol] + Phosphatidylglycerol (dihexadec-9-enoyl, n-C16:1) [periplasm] + Phosphate [cytosol]
   Genes: k141_219_32

140. Phosphatidylglycerol transport via ABC system (n-C18:0, periplasm)
   ATP [cytosol] + H2O [cytosol] + Phosphatidylglycerol (dioctadecanoyl, n-C18:0) [cytosol] => ADP [cytosol] + H+ [cytosol] + Phosphatidylglycerol (dioctadecanoyl, n-C18:0) [periplasm] + Phosphate [cytosol]
   Genes: k141_219_32

141. Phosphatidylglycerol transport via ABC system (n-C18:1, periplasm)
   ATP [cytosol] + H2O [cytosol] + Phosphatidylglycerol (dioctadec-11-enoyl, n-C18:1) [cytosol] => ADP [cytosol] + H+ [cytosol] + Phosphatidylglycerol (dioctadec-11-enoyl, n-C18:1) [periplasm] + Phosphate [cytosol]
   Genes: k141_219_32

142. Phosphatidylglycerophosphate transport via ABC system (n-C12:0, periplasm)
   ATP [cytosol] + H2O [cytosol] + Phosphatidylglycerophosphate (didodecanoyl, n-C12:0) [cytosol] => ADP [cytosol] + H+ [cytosol] + Phosphatidylglycerophosphate (didodecanoyl, n-C12:0) [periplasm] + Phosphate [cytosol]
   Genes: k141_219_32

143. Phosphatidylglycerophosphate transport via ABC system (n-C14:0, periplasm)
   ATP [cytosol] + H2O [cytosol] + Phosphatidylglycerophosphate (ditetradecanoyl, n-C14:0) [cytosol] => ADP [cytosol] + H+ [cytosol] + Phosphatidylglycerophosphate (ditetradecanoyl, n-C14:0) [periplasm] + Phosphate [cytosol]
   Genes: k141_219_32

144. Phosphatidylglycerophosphate transport via ABC system (n-C14:1, periplasm)
   ATP [cytosol] + H2O [cytosol] + Phosphatidylglycerophosphate (ditetradec-7-enoyl, n-C14:1) [cytosol] => ADP [cytosol] + H+ [cytosol] + Phosphatidylglycerophosphate (ditetradec-7-enoyl, n-C14:1) [periplasm] + Phosphate [cytosol]
   Genes: k141_219_32

145. Phosphatidylglycerophosphate transport via ABC system (n-C16:0, periplasm)
   ATP [cytosol] + H2O [cytosol] + Phosphatidylglycerophosphate (dihexadecanoyl, n-C16:0) [cytosol] => ADP [cytosol] + H+ [cytosol] + Phosphatidylglycerophosphate (dihexadecanoyl, n-C16:0) [periplasm] + Phosphate [cytosol]
   Genes: k141_219_32

146. Phosphatidylglycerophosphate transport via ABC system (n-C16:1, periplasm)
   ATP [cytosol] + H2O [cytosol] + Phosphatidylglycerophosphate (dihexadec-9-enoyl, n-C16:1) [cytosol] => ADP [cytosol] + H+ [cytosol] + Phosphatidylglycerophosphate (dihexadec-9-enoyl, n-C16:1) [periplasm] + Phosphate [cytosol]
   Genes: k141_219_32

147. Phosphatidylglycerophosphate transport via ABC system (n-C18:0, periplasm)
   ATP [cytosol] + H2O [cytosol] + Phosphatidylglycerophosphate (dioctadecanoyl, n-C18:0) [cytosol] => ADP [cytosol] + H+ [cytosol] + Phosphatidylglycerophosphate (dioctadecanoyl, n-C18:0) [periplasm] + Phosphate [cytosol]
   Genes: k141_219_32

148. Phosphatidylglycerophosphate transport via ABC system (n-C18:1, periplasm)
   ATP [cytosol] + H2O [cytosol] + Phosphatidylglycerophosphate (dioctadec-11-enoyl, n-C18:1) [cytosol] => ADP [cytosol] + H+ [cytosol] + Phosphatidylglycerophosphate (dioctadec-11-enoyl, n-C18:1) [periplasm] + Phosphate [cytosol]
   Genes: k141_219_32

149. Phosphate transport in via three Na+ symporter (periplasm)
   3 Sodium [periplasm] + Phosphate [periplasm] => 3 Sodium [cytosol] + Phosphate [cytosol]
   Genes: k141_73_13

150. Inorganic diphosphatase (one proton translocation) (periplasm), EC 3.6.1.1
   H2O [cytosol] + Diphosphate [cytosol] => H+ [periplasm] + 2 Phosphate [cytosol]
   Genes: k141_219_6

151. L-Prolinylglycine (Pro-Gly) transport via ABC system (periplasm)
   ATP [cytosol] + H2O [cytosol] + L-Prolinylglycine [periplasm] => ADP [cytosol] + H+ [cytosol] + Phosphate [cytosol] + L-Prolinylglycine [cytosol]
   Genes: k141_76_139

152. L-proline transport via ABC system (periplasm)
   ATP [cytosol] + H2O [cytosol] + L-Proline [periplasm] => ADP [cytosol] + H+ [cytosol] + Phosphate [cytosol] + L-Proline [cytosol]
   Genes: k141_37_7 or k141_83_8 or k141_97_297 or (k141_37_6 and k141_37_7) or (k141_37_5 and k141_37_6 and k141_37_7)

153. Putrescine transport via ABC system (periplasm), EC 3.6.3.31
   ATP [cytosol] + H2O [cytosol] + Putrescine [periplasm] => ADP [cytosol] + H+ [cytosol] + Phosphate [cytosol] + Putrescine [cytosol]
   Genes: k141_18_6 or (k141_137_38 and k141_18_4) or (k141_18_4 and k141_18_6) or (k141_18_5 and k141_18_6) or (k141_137_38 and k141_18_4 and k141_18_5) or (k141_161_15 and k141_18_4 and k141_18_5) or (k141_18_4 and k141_18_5 and k141_18_6)

154. P methyltoluene passive diffusion
   P-methyltoluene [periplasm] => P-methyltoluene [cytosol]

155. R 3 Hydroxyphenyl acid transport diffusion C100   periplasm
   3 Hydroxy 10 phenyldecanoic acid [periplasm] <=> 3 Hydroxy 10 phenyldecanoic acid [cytosol]

156. R 3 Hydroxyphenyl acid transport diffusion C50   periplasm
   3 Hydroxy 5 phenylpentanoic acic [periplasm] <=> 3 Hydroxy 5 phenylpentanoic acic [cytosol]

157. R 3 Hydroxyphenyl acid transport diffusion C60   periplasm
   3 Hydroxy 6 phenylhexanoic acid [periplasm] <=> 3 Hydroxy 6 phenylhexanoic acid [cytosol]

158. R 3 Hydroxyphenyl acid transport diffusion C70   periplasm
   3 Hydroxy 7 phenylheptanoic acid [periplasm] <=> 3 Hydroxy 7 phenylheptanoic acid [cytosol]

159. R 3 Hydroxyphenyl acid transport diffusion C80   periplasm
   3 Hydroxy 8 phenyloctanoic acid [periplasm] <=> 3 Hydroxy 8 phenyloctanoic acid [cytosol]

160. R 3 Hydroxyphenyl acid transport diffusion C90   periplasm
   3 Hydroxy 9 phenylnonanoic acid [periplasm] <=> 3 Hydroxy 9 phenylnonanoic acid [cytosol]

161. D-ribose transport via ABC system (periplasm), EC 3.6.3.17
   ATP [cytosol] + H2O [cytosol] + D-Ribose [periplasm] => ADP [cytosol] + H+ [cytosol] + Phosphate [cytosol] + D-Ribose [cytosol]
   Genes: k141_121_27 or k141_134_160 or k141_219_11

162. L-rhamnose transport via proton symport (periplasm)
   H+ [periplasm] + L-Rhamnose [periplasm] => H+ [cytosol] + L-Rhamnose [cytosol]
   Genes: k141_15_212

163. Salmochelin S4 transport via ABC system periplasm
   ATP [cytosol] + H2O [cytosol] + Salmochelin-S4 [cytosol] => ADP [cytosol] + H+ [cytosol] + Phosphate [cytosol] + Salmochelin-S4 [periplasm]
   Genes: k141_219_32

164. Sulfite transport via ABC system (periplasm)
   ATP [cytosol] + H2O [cytosol] + Sulfite [periplasm] => ADP [cytosol] + H+ [cytosol] + Phosphate [cytosol] + Sulfite [cytosol]
   Genes: k141_97_8

165. Sulfate transport via sodium symport
   Sodium [periplasm] + Sulfate [periplasm] => Sodium [cytosol] + Sulfate [cytosol]
   Genes: k141_121_3

166. Sucrose transport via PEP:Pyr  (periplasm)
   Phosphoenolpyruvate [cytosol] + Sucrose [periplasm] => Pyruvate [cytosol] + Sucrose 6-phosphate [cytosol]
   Genes: k141_170_42

167. D-tartrate transport via proton symport (3 H) (periplasm)
   3 H+ [periplasm] + D-tartrate [periplasm] => 3 H+ [cytosol] + D-tartrate [cytosol]
   Genes: k141_128_7

168. Thymidine transport in via proton symport (periplasm)
   H+ [periplasm] + Thymidine [periplasm] => H+ [cytosol] + Thymidine [cytosol]
   Genes: k141_87_120

169. L-threonine transport via ABC system (periplasm)
   ATP [cytosol] + H2O [cytosol] + L-Threonine [periplasm] => ADP [cytosol] + H+ [cytosol] + Phosphate [cytosol] + L-Threonine [cytosol]
   Genes: k141_97_6 or (k141_121_27 and k141_97_6)

170. Trinitrotoluene transport via diffusion  periplasm to cytosol  irreversible
   2 4 6 Trinitrotoluene [periplasm] => 2 4 6 Trinitrotoluene [cytosol]

171. Toluene transport via diffusion
   Toluene [periplasm] => Toluene [cytosol]

172. Trehalose transport via PEP:Pyr PTS (periplasm), EC 2.7.1.69
   Phosphoenolpyruvate [cytosol] + Trehalose [periplasm] => Pyruvate [cytosol] + Alpha,alpha'-Trehalose 6-phosphate [cytosol]
   Genes: k141_170_42

173. Tetracycline transport
   H+ [periplasm] + Tetracycline [periplasm] => H+ [cytosol] + Tetracycline [cytosol]

174. Uric acid transporter
   H+ [periplasm] + Urate [periplasm] => H+ [cytosol] + Urate [cytosol]
   Genes: k141_146_42

175. Uracil transport in via proton symport (periplasm)
   H+ [periplasm] + Uracil [periplasm] => H+ [cytosol] + Uracil [cytosol]
   Genes: k141_104_122 or k141_146_42

176. Urea transport via facilitate diffusion (periplasm)
   Urea [periplasm] <=> Urea [cytosol]
   Genes: k141_154_165

177. Uridine transport in via proton symport (periplasm)
   H+ [periplasm] + Uridine [periplasm] => H+ [cytosol] + Uridine [cytosol]
   Genes: k141_87_120

178. L-valine transport via ABC system (periplasm)
   ATP [cytosol] + H2O [cytosol] + L-Valine [periplasm] => ADP [cytosol] + H+ [cytosol] + Phosphate [cytosol] + L-Valine [cytosol]
   Genes: k141_83_8 or k141_97_6 or (k141_121_27 and k141_97_6) or (k141_97_297 and k141_97_6)

179. Xanthine transport in via proton symport (periplasm)
   H+ [periplasm] + Xanthine [periplasm] => H+ [cytosol] + Xanthine [cytosol]
   Genes: k141_104_122 or k141_146_42

180. Xanthosine transport via proton symport (periplasm)
   H+ [periplasm] + Xanthosine [periplasm] => H+ [cytosol] + Xanthosine [cytosol]
   Genes: k141_87_120

181. D-xylose transport in via proton symport (periplasm)
   H+ [periplasm] + D-Xylose [periplasm] => H+ [cytosol] + D-Xylose [cytosol]
   Genes: k141_213_90 or k141_87_56

182. 4-hydroxybenzoate transport out via antiporter
   4-Hydroxybenzoate [cytosol] + H+ [periplasm] => 4-Hydroxybenzoate [periplasm] + H+ [cytosol]
   Genes: k141_17_5

183. UHBZ1t LPAREN pp RPAREN
   4-Hydroxybenzoate [periplasm] + H+ [periplasm] => 4-Hydroxybenzoate [cytosol] + H+ [cytosol]

184. Autoinducer-2 ABC transporter
   ATP [cytosol] + H2O [cytosol] + (2R,4S)-2-methyl-2,3,3,4-tetrahydroxytetrahydrofuran [periplasm] => ADP [cytosol] + H+ [cytosol] + (2R,4S)-2-methyl-2,3,3,4-tetrahydroxytetrahydrofuran [cytosol] + Phosphate [cytosol]
   Genes: k141_121_27

185. Quorum signal AI-2 exporter
   (2R,4S)-2-methyl-2,3,3,4-tetrahydroxytetrahydrofuran [cytosol] => (2R,4S)-2-methyl-2,3,3,4-tetrahydroxytetrahydrofuran [periplasm]

186. L-arabinose transport via ABC system (periplasm), EC 3.6.3.17
   L-Arabinose [periplasm] + ATP [cytosol] + H2O [cytosol] => ADP [cytosol] + L-Arabinose [cytosol] + H+ [cytosol] + Phosphate [cytosol]
   Genes: k141_134_160 or k141_74_163

187. L-arabinose transport via proton antiport (periplasm)
   L-Arabinose [cytosol] + H+ [periplasm] => L-Arabinose [periplasm] + H+ [cytosol]
   Genes: k141_162_28

188. L-arabinose transport via proton symport (periplasm)
   L-Arabinose [periplasm] + H+ [periplasm] => L-Arabinose [cytosol] + H+ [cytosol]
   Genes: k141_203_94

189. Arsenate reversible transport via symport (periplasm)
   Arsenate [periplasm] + H+ [periplasm] => Arsenate [cytosol] + H+ [cytosol]
   Genes: k141_58_30

190. Arsenate transporter via sodium antiport (periplasm)
   Arsenate [cytosol] + Sodium [periplasm] => Arsenate [periplasm] + Sodium [cytosol]
   Genes: k141_213_81

191. Cadmium (Cd+2) transport out via proton antiport (periplasm)
   Cadmium [cytosol] + H+ [periplasm] + Potassium [periplasm] => Cadmium [periplasm] + H+ [cytosol] + Potassium [cytosol]
   Genes: k141_97_134 or (k141_104_128 and k141_134_164)

192. Ammonium transport out via K+ antiport (periplasm)
   Potassium [cytosol] + Ammonium [periplasm] => Potassium [periplasm] + Ammonium [cytosol]
   Genes: k141_121_8

193. Cobalt transport out via proton antiporter (periplasm)
   Co2+ [cytosol] + H+ [periplasm] + Potassium [periplasm] => Co2+ [periplasm] + H+ [cytosol] + Potassium [cytosol]
   Genes: k141_97_134 or (k141_104_128 and k141_134_164)

194. Iron(II) transport out via antiport (periplasm)
   Fe2+ [cytosol] + H+ [periplasm] + Potassium [periplasm] => Fe2+ [periplasm] + H+ [cytosol] + Potassium [cytosol]
   Genes: k141_97_134 or (k141_104_128 and k141_134_164)

195. Iron (II) transport via ABC system (GTP) (periplasm)
   Fe2+ [periplasm] + GTP [cytosol] + H2O [cytosol] => Fe2+ [cytosol] + GDP [cytosol] + H+ [cytosol] + Phosphate [cytosol]
   Genes: k141_198_10

196. H+/K+ gastric/non-gastric P-ATPase and ABC ATPase (periplasm), EC 3.6.3.10, 3.6.3.12
   ATP [cytosol] + H2O [cytosol] + Potassium [periplasm] => ADP [cytosol] + H+ [periplasm] + Potassium [cytosol] + Phosphate [cytosol]
   Genes: k141_119_1 and k141_119_2 and k141_119_3

197. Nickel transport out via antiport (periplasm)
   H+ [periplasm] + Potassium [periplasm] + Nickel [cytosol] => H+ [cytosol] + Potassium [cytosol] + Nickel [periplasm]
   Genes: k141_97_134 or (k141_104_128 and k141_134_164)

198. Zinc transport out via antiport (periplasm)
   H+ [periplasm] + Potassium [periplasm] + Zinc [cytosol] => H+ [cytosol] + Potassium [cytosol] + Zinc [periplasm]
   Genes: k141_97_134 or (k141_104_128 and k141_134_164)

199. D-carnitine transport via ABC system (periplasm)
   ATP [cytosol] + D-Carnitine [periplasm] + H2O [cytosol] => ADP [cytosol] + D-Carnitine [cytosol] + H+ [cytosol] + Phosphate [cytosol]
   Genes: (k141_37_6 and k141_37_7) or (k141_37_5 and k141_37_6 and k141_37_7)

200. L-carnitine/D-carnitine antiporter (periplasm)
   D-Carnitine [cytosol] + L-Carnitine [periplasm] => D-Carnitine [periplasm] + L-Carnitine [cytosol]

201. Chromate transport via ABC system (periplasm)
   ATP [cytosol] + Chromate [periplasm] + H2O [cytosol] => ADP [cytosol] + Chromate [cytosol] + H+ [cytosol] + Phosphate [cytosol]
   Genes: k141_97_8

202. Chromate transport out via proton antiport (cytoplasm to periplasm)
   Chromate [cytosol] + H+ [periplasm] => Chromate [periplasm] + H+ [cytosol]
   Genes: k141_36_10

203. L-cysteine export via ABC system (cytoplasm to periplasm), EC 3.6.3.21
   ATP [cytosol] + L-Cysteine [cytosol] + H2O [cytosol] => ADP [cytosol] + L-Cysteine [periplasm] + H+ [cytosol] + Phosphate [cytosol]
   Genes: k141_219_32 or k141_87_161 or (k141_18_21 and k141_38_23) or (k141_219_32 and k141_38_23) or (k141_38_23 and k141_87_161)

204. L-cysteine uptake via ABC system (periplasm), EC 3.6.3.21
   ATP [cytosol] + L-Cysteine [periplasm] + H2O [cytosol] => ADP [cytosol] + L-Cysteine [cytosol] + H+ [cytosol] + Phosphate [cytosol]
   Genes: k141_219_11

205. D-arabinose transport via ABC system (periplasm)
   D Arabinose [periplasm] + ATP [cytosol] + H2O [cytosol] => ADP [cytosol] + D Arabinose [cytosol] + H+ [cytosol] + Phosphate [cytosol]
   Genes: k141_74_163

206. D-arabinose transport via proton antiport (periplasm)
   D Arabinose [cytosol] + H+ [periplasm] => D Arabinose [periplasm] + H+ [cytosol]
   Genes: k141_162_28

207. D-arabinose transport via proton symport (periplasm)
   D Arabinose [periplasm] + H+ [periplasm] => D Arabinose [cytosol] + H+ [cytosol]
   Genes: k141_203_94

208. Glycine betaine transport via ABC system (periplasm)
   ATP [cytosol] + Glycine betaine [periplasm] + H2O [cytosol] => ADP [cytosol] + Glycine betaine [cytosol] + H+ [cytosol] + Phosphate [cytosol]
   Genes: k141_37_7 or (k141_37_6 and k141_37_7) or (k141_37_5 and k141_37_6 and k141_37_7)

209. Glycine betaine transport via proton antiport (periplasm)
   Glycine betaine [cytosol] + H+ [periplasm] => Glycine betaine [periplasm] + H+ [cytosol]

210. Glycine transport in via sodium symport (periplasm)
   Glycine [periplasm] + Sodium [periplasm] => Glycine [cytosol] + Sodium [cytosol]
   Genes: k141_146_39

211. Glycine transport via facillitated diffusion
   Glycine [cytosol] <=> Glycine [periplasm]
   Genes: k141_154_165

212. Glutathione export via ABC system (cytoplasm to periplasm)
   ATP [cytosol] + Reduced glutathione [cytosol] + H2O [cytosol] => ADP [cytosol] + Reduced glutathione [periplasm] + H+ [cytosol] + Phosphate [cytosol]
   Genes: k141_219_32 or k141_87_161 or (k141_18_21 and k141_38_23) or (k141_219_32 and k141_38_23) or (k141_38_23 and k141_87_161)

213. Reduced glutathione via ABC system (periplasm)
   ATP [cytosol] + Reduced glutathione [periplasm] + H2O [cytosol] => ADP [cytosol] + Reduced glutathione [cytosol] + H+ [cytosol] + Phosphate [cytosol]
   Genes: k141_218_2

214. L-lysine transport via ABC system (periplasm), EC 3.6.3.21
   ATP [cytosol] + H2O [cytosol] + L-Lysine [periplasm] => ADP [cytosol] + H+ [cytosol] + L-Lysine [cytosol] + Phosphate [cytosol]
   Genes: k141_219_11 or k141_97_8

215. L-lysine transport out via proton antiport (cytoplasm to periplasm)
   H+ [periplasm] + L-Lysine [cytosol] => H+ [cytosol] + L-Lysine [periplasm]
   Genes: k141_104_86

216. Melibiose transport in via symport (periplasm)
   H+ [periplasm] + Melibiose [periplasm] => H+ [cytosol] + Melibiose [cytosol]

217. Melibiose transport in via antiport (periplasm)
   H+ [periplasm] + Melibiose [cytosol] => H+ [cytosol] + Melibiose [periplasm]
   Genes: k141_162_28

218. Manganese transport in via permease (no H+)
   Manganese [cytosol] => Manganese [periplasm]
   Genes: k141_15_17

219. Manganese (Mn+2) transport in via proton symport (periplasm)
   H+ [periplasm] + Manganese [periplasm] => H+ [cytosol] + Manganese [cytosol]
   Genes: k141_170_59 or k141_55_14

220. Protoheme transport via ABC system  periplasm to cytosol
   ATP [cytosol] + H2O [cytosol] + Protoheme [periplasm] => ADP [cytosol] + H+ [cytosol] + Protoheme [cytosol] + Phosphate [cytosol]
   Genes: k141_134_223 and k141_97_244

221. Protoheme transport via ABC system (periplasm), EC 3.6.3.41
   ATP [cytosol] + H2O [cytosol] + Protoheme [cytosol] => ADP [cytosol] + H+ [cytosol] + Protoheme [periplasm] + Phosphate [cytosol]
   Genes: k141_218_2

222. Spermidine transport via ABC system (periplasm), EC 3.6.3.31
   ATP [cytosol] + H2O [cytosol] + Spermidine [periplasm] => ADP [cytosol] + H+ [cytosol] + Phosphate [cytosol] + Spermidine [cytosol]
   Genes: k141_18_6 or (k141_18_4 and k141_18_6) or (k141_18_5 and k141_18_6) or (k141_18_4 and k141_18_5 and k141_18_6)

223. Spermidine transport out via proton antiport (periplasm)
   H+ [periplasm] + Spermidine [cytosol] => H+ [cytosol] + Spermidine [periplasm]